One subsystem of Akkermansia muciniphila ATCC BAA 835 (maitevs/proyecto_redes), a genome-scale metabolic model of Akkermansia muciniphila: 126 reactions.
The model file names no subsystems; reactions are grouped by the subsystem or pathway that their identifiers have in BiGG, VMH, KEGG or MetaCyc, so a group may be only a fragment of its pathway.

reaction | equation | compartment | EC | gene rule | PMID
(S)-propane-1,2-diol diffusion extracellular to periplasm | (S)-propane-1,2-diol [extracellular] <=> (S)-propane-1,2-diol [periplasm] | several | - | - | -
S-Propane-1,2-diol facilitated transport, periplasmatic | (S)-propane-1,2-diol [periplasm] <=> (S)-propane-1,2-diol [cytosol] | several | - | - | -
Meso-2,6-Diaminoheptanedioate diffusion extracellular to periplasm | Meso-2,6-Diaminoheptanedioate [extracellular] <=> Meso-2,6-Diaminoheptanedioate [periplasm] | several | - | - | -
Meso-2,6-Diaminoheptanedioate transport via proton symport, reversible, periplasmatic | Meso-2,6-Diaminoheptanedioate [periplasm] + Proton [periplasm] <=> Meso-2,6-Diaminoheptanedioate [cytosol] + Proton [cytosol] | several | - | - | -
L-alanyl-L-aspartate diffusion extracellular to periplasm | L-alanyl-L-aspartate [extracellular] <=> L-alanyl-L-aspartate [periplasm] | several | - | - | -
L-alanyl-L-aspartate transport via ABC system, periplasmatic | L-alanyl-L-aspartate [periplasm] + ATP-energy [cytosol] + Water [cytosol] => ADP [cytosol] + L-alanyl-L-aspartate [cytosol] + Proton [cytosol] + Hydrogenphosphate [cytosol] | several | - | - | -
L-alanyl-L-glutamine diffusion extracellular to periplasm | L-alanyl-L-glutamine [extracellular] <=> L-alanyl-L-glutamine [periplasm] | several | - | - | -
L-alanyl-L-glutamine transport via ABC system, periplasmatic | L-alanyl-L-glutamine [periplasm] + ATP-energy [cytosol] + Water [cytosol] => ADP [cytosol] + L-alanyl-L-glutamine [cytosol] + Proton [cytosol] + Hydrogenphosphate [cytosol] | several | - | - | -
L-alanyl-L-glutamate diffusion extracellular to periplasm | L-alanyl-L-glutamate [extracellular] <=> L-alanyl-L-glutamate [periplasm] | several | - | - | -
L-alanylglycine diffusion extracellular to periplasm | L-alanylglycine [extracellular] <=> L-alanylglycine [periplasm] | several | - | - | -
L-alanylglycine transport via ABC system, periplasmatic | L-alanylglycine [periplasm] + ATP-energy [cytosol] + Water [cytosol] => ADP [cytosol] + L-alanylglycine [cytosol] + Proton [cytosol] + Hydrogenphosphate [cytosol] | several | - | - | -
Benzamide transport via proton symport, periplasm | Benzamide [periplasm] + Proton [periplasm] <=> Benzamide [cytosol] + Proton [cytosol] | several | - | - | -
Beta-glucuronidase reaction product export Benzoate, periplasmatic | Benzoate [cytosol] => Benzoate [periplasm] | several | - | - | -
Calcium transport via proton antiport, irreversible, periplasmatic | Calcium(2+) [periplasm] + Proton [cytosol] => Calcium(2+) [cytosol] + Proton [periplasm] | several | - | - | -
Cadmium transport out via ABC system, periplasmatic | ATP-energy [cytosol] + Cadmium [cytosol] + Water [cytosol] => ADP [cytosol] + Cadmium [periplasm] + Proton [cytosol] + Hydrogenphosphate [cytosol] | several | - | - | -
Cobalt transport in/out via permease (no H+), periplasmatic | Co2+ [cytosol] <=> Co2+ [periplasm] | several | - | - | -
Folate diffusion extracellular to periplasm | Folate [extracellular] <=> Folate [periplasm] | several | - | - | -
Formate transport via diffusion, periplasmatic | Formate [periplasm] <=> Formate [cytosol] | several | - | - | -
L-glutamate diffusion extracellular to periplasm | L-glutamate [extracellular] <=> L-glutamate [periplasm] | several | - | - | -
Glycyl-L-asparagine diffusion extracellular to periplasm | Glycyl-L-asparagine [extracellular] <=> Glycyl-L-asparagine [periplasm] | several | - | - | -
Glycyl-L-asparagine transport via ABC system, periplasmatic | ATP-energy [cytosol] + Glycyl-L-asparagine [periplasm] + Water [cytosol] => ADP [cytosol] + Glycyl-L-asparagine [cytosol] + Proton [cytosol] + Hydrogenphosphate [cytosol] | several | - | - | -
Glycyl-L-aspartate diffusion extracellular to periplasm | Glycyl-L-aspartate [extracellular] <=> Glycyl-L-aspartate [periplasm] | several | - | - | -
Glycyl-L-aspartate transport via ABC system, periplasmatic | ATP-energy [cytosol] + Glycyl-L-aspartate [periplasm] + Water [cytosol] => ADP [cytosol] + Glycyl-L-aspartate [cytosol] + Proton [cytosol] + Hydrogenphosphate [cytosol] | several | - | - | -
Gly-Cys diffusion extracellular to periplasm | Gly-Cys [extracellular] <=> Gly-Cys [periplasm] | several | - | - | -
Gly-Cys ABC transporter, periplasmatic | ATP-energy [cytosol] + Gly-Cys [periplasm] + Water [cytosol] => ADP [cytosol] + Gly-Cys [cytosol] + Proton [cytosol] + Hydrogenphosphate [cytosol] | several | - | - | -
Glycylleucine diffusion extracellular to periplasm | Glycylleucine [extracellular] <=> Glycylleucine [periplasm] | several | - | - | -
Transport of Glycylleucine by the Apical Pept1 Amino Acid Transporters, periplasmatic | Glycylleucine [periplasm] + Proton [periplasm] => Glycylleucine [cytosol] + Proton [cytosol] | several | - | - | -
Glycylproline diffusion extracellular to periplasm | Glycylproline [extracellular] <=> Glycylproline [periplasm] | several | - | - | -
Glycyl-L-proline transport via ABC system, periplasmatic | ATP-energy [cytosol] + Glycylproline [periplasm] + Water [cytosol] => ADP [cytosol] + Glycylproline [cytosol] + Proton [cytosol] + Hydrogenphosphate [cytosol] | several | - | - | -
Glycyl-L-tyrosine diffusion extracellular to periplasm | Glycyl-L-tyrosine [extracellular] <=> Glycyl-L-tyrosine [periplasm] | several | - | - | -
Glycyl-L-tyrosine transport via ABC system, periplasmatic | ATP-energy [cytosol] + Glycyl-L-tyrosine [periplasm] + Water [cytosol] => ADP [cytosol] + Glycyl-L-tyrosine [cytosol] + Proton [cytosol] + Hydrogenphosphate [cytosol] | several | - | - | -
Potassium transport via uniport reversible (facilitated diffusion), periplasmatic | Potassium [periplasm] <=> Potassium [cytosol] | several | - | - | -
D-lactate diffusion extracellular to periplasm | D-lactate [extracellular] <=> D-lactate [periplasm] | several | - | - | -
Maltose diffusion extracellular to periplasm | Maltose [extracellular] <=> Maltose [periplasm] | several | - | - | -
L-methionyl-L-alanine diffusion extracellular to periplasm | L-methionyl-L-alanine [extracellular] <=> L-methionyl-L-alanine [periplasm] | several | - | - | -
L-methionyl-L-alanine transport via ABC system, periplasmatic | ATP-energy [cytosol] + Water [cytosol] + L-methionyl-L-alanine [periplasm] => ADP [cytosol] + Proton [cytosol] + L-methionyl-L-alanine [cytosol] + Hydrogenphosphate [cytosol] | several | - | - | -
L-methionine diffusion extracellular to periplasm | L-methionine [extracellular] <=> L-methionine [periplasm] | several | - | - | -
L-methionine reversible transport via proton symport, periplasmatic | Proton [periplasm] + L-methionine [periplasm] <=> Proton [cytosol] + L-methionine [cytosol] | several | - | - | -
Mn2+ diffusion extracellular to periplasm | Mn2+ [extracellular] <=> Mn2+ [periplasm] | several | - | - | -
Manganese transport via ABC system, periplasmatic | ATP-energy [cytosol] + Water [cytosol] + Mn2+ [periplasm] => ADP [cytosol] + Proton [cytosol] + Mn2+ [cytosol] + Hydrogenphosphate [cytosol] | several | - | - | -
Transport of Ammonium ion, periplasmatic | Ammonium [periplasm] <=> Ammonium [cytosol] | several | - | - | -
Lead diffusion extracellular to periplasm | Lead [extracellular] <=> Lead [periplasm] | several | - | - | -
Lead (Pb+2) ABC transporter, periplasmatic | ATP-energy [cytosol] + Water [cytosol] + Lead [cytosol] => ADP [cytosol] + Proton [cytosol] + Lead [periplasm] + Hydrogenphosphate [cytosol] | several | - | - | -
Protoheme diffusion extracellular to periplasm | Protoheme [extracellular] <=> Protoheme [periplasm] | several | - | - | -
Heme transport via ABC system, periplasmatic | ATP-energy [cytosol] + Water [cytosol] + Protoheme [periplasm] => ADP [cytosol] + Proton [cytosol] + Protoheme [cytosol] + Hydrogenphosphate [cytosol] | several | - | - | -
Phosphate transport via ABC system, periplasmatic | ATP-energy [cytosol] + Water [cytosol] + Hydrogenphosphate [periplasm] => ADP [cytosol] + Proton [cytosol] + 2 Hydrogenphosphate [cytosol] | several | - | - | -
L-serine diffusion extracellular to periplasm | L-serine [extracellular] <=> L-serine [periplasm] | several | - | - | -
Succinate transport via proton symport, periplasmatic | Proton [periplasm] + Succinate [periplasm] <=> Proton [cytosol] + Succinate [cytosol] | several | - | - | -
Zinc diffusion extracellular to periplasm | Zinc [extracellular] <=> Zinc [periplasm] | several | - | - | -
Major Facilitator(MFS) TCDB:2.A.1.14.6, periplasmatic | Chloride [periplasm] <=> Chloride [cytosol] | several | - | - | -
4-Aminobutanoate diffusion extracellular to periplasm | 4-Aminobutanoate [extracellular] <=> 4-Aminobutanoate [periplasm] | several | - | - | -
N-acetyl-D-glucosamine diffusion extracellular to periplasm | N-acetyl-D-glucosamine [extracellular] <=> N-acetyl-D-glucosamine [periplasm] | several | - | - | -
N-acetylglucosamine transport via proton symport irreversible, periplasmatic | N-acetyl-D-glucosamine [periplasm] + Proton [periplasm] => N-acetyl-D-glucosamine [cytosol] + Proton [cytosol] | several | - | - | -
Acetate transporter, periplasmatic | Acetate [periplasm] <=> Acetate [cytosol] | several | - | - | -
Ferrichrome diffusion extracellular to periplasm | Ferrichrome [extracellular] <=> Ferrichrome [periplasm] | several | - | - | -
D-glucose diffusion extracellular to periplasm | D-glucose [extracellular] <=> D-glucose [periplasm] | several | - | - | -
L-lysine diffusion extracellular to periplasm | L-lysine [extracellular] <=> L-lysine [periplasm] | several | - | - | -
L-lysine reversible transport via proton symport, periplasmatic | Proton [periplasm] + L-lysine [periplasm] <=> Proton [cytosol] + L-lysine [cytosol] | several | - | - | -
L-phenylalanine diffusion extracellular to periplasm | L-phenylalanine [extracellular] <=> L-phenylalanine [periplasm] | several | - | - | -
Propionate transport via proton symport reversible, periplasmatic | Proton [cytosol] + Propionate [cytosol] <=> Proton [periplasm] + Propionate [periplasm] | several | - | - | -
Diphosphate export via proton symport, periplasmatic | Proton [cytosol] + Diphosphate [cytosol] => Proton [periplasm] + Diphosphate [periplasm] | several | - | - | -
R406 diffusion extracellular to periplasm | R406 [extracellular] <=> R406 [periplasm] | several | - | - | -
R788 (Fostamatinib) diffusion extracellular to periplasm | R788 (Fostamatinib) [extracellular] <=> R788 (Fostamatinib) [periplasm] | several | - | - | -
D-glucitol diffusion extracellular to periplasm | D-glucitol [extracellular] <=> D-glucitol [periplasm] | several | - | - | -
L-threonine diffusion extracellular to periplasm | L-threonine [extracellular] <=> L-threonine [periplasm] | several | - | - | -
Menaquinone Secretion/ Uptake (Menaquinone 8), periplasmatic | Menaquinone 8 [cytosol] <=> Menaquinone 8 [periplasm] | several | - | - | -
Menaquinone 8 diffusion extracellular to periplasm | Menaquinone 8 [extracellular] <=> Menaquinone 8 [periplasm] | several | - | - | -
Pimelate diffusion extracellular to periplasm | Pimelate [extracellular] <=> Pimelate [periplasm] | several | - | - | -
Pimelate transport via diffusion, reversible, periplasmatic | Pimelate [periplasm] <=> Pimelate [cytosol] | several | - | - | -
Aldehydo-D-xylose diffusion extracellular to periplasm | Aldehydo-D-xylose [extracellular] <=> Aldehydo-D-xylose [periplasm] | several | - | - | -
D-Xylose Reversible Transport, periplasmatic | Aldehydo-D-xylose [periplasm] <=> Aldehydo-D-xylose [cytosol] | several | - | - | -
4-Aminobenzoate diffusion extracellular to periplasm | 4-Aminobenzoate [extracellular] <=> 4-Aminobenzoate [periplasm] | several | - | - | -
4-aminobenzoic acid transport via proton symport, periplasmatic | 4-Aminobenzoate [periplasm] + Proton [periplasm] => 4-Aminobenzoate [cytosol] + Proton [cytosol] | several | - | - | -
7-Aminoclonazepam diffusion extracellular to periplasm | 7-Aminoclonazepam [extracellular] <=> 7-Aminoclonazepam [periplasm] | several | - | - | -
7-Aminoclonazepam transport, reversible, hypothetical reaction, periplasmatic | 7-Aminoclonazepam [periplasm] <=> 7-Aminoclonazepam [cytosol] | several | - | - | -
7-Amino Nitrozepam diffusion extracellular to periplasm | 7-Amino Nitrozepam [extracellular] <=> 7-Amino Nitrozepam [periplasm] | several | - | - | -
7-Amino Nitrozepam transport, reversible, hypothetical reaction, periplasmatic | 7-Amino Nitrozepam [periplasm] <=> 7-Amino Nitrozepam [cytosol] | several | - | - | -
Chloramphenicol diffusion extracellular to periplasm | Chloramphenicol [extracellular] <=> Chloramphenicol [periplasm] | several | - | - | -
Chloramphenicol transport, reversible, hypothetical reaction, periplasmatic | Chloramphenicol [periplasm] <=> Chloramphenicol [cytosol] | several | - | - | -
Clonazepam diffusion extracellular to periplasm | Clonazepam [extracellular] <=> Clonazepam [periplasm] | several | - | - | -
Clonazepam transport, reversible, hypothetical reaction, periplasmatic | Clonazepam [periplasm] <=> Clonazepam [cytosol] | several | - | - | -
Nitrosochloramphenicol diffusion extracellular to periplasm | Nitrosochloramphenicol [extracellular] <=> Nitrosochloramphenicol [periplasm] | several | - | - | -
Nitrosochloramphenicol transport, reversible, hypothetical reaction, periplasmatic | Nitrosochloramphenicol [periplasm] <=> Nitrosochloramphenicol [cytosol] | several | - | - | -
Nitrazepam, Benzalin, Neozepam diffusion extracellular to periplasm | Nitrazepam, Benzalin, Neozepam [extracellular] <=> Nitrazepam, Benzalin, Neozepam [periplasm] | several | - | - | -
Nitrazepam transport, reversible, hypothetical reaction, periplasmatic | Nitrazepam, Benzalin, Neozepam [periplasm] <=> Nitrazepam, Benzalin, Neozepam [cytosol] | several | - | - | -
L-asparagine diffusion extracellular to periplasm | L-asparagine [extracellular] <=> L-asparagine [periplasm] | several | - | - | -
Nicotinic acid transport by proton symport reversible, periplasmatic | Proton [cytosol] + Nicotinate [cytosol] <=> Proton [periplasm] + Nicotinate [periplasm] | several | - | - | -
Ubiquinone-8 uptake via ABC transporter, periplasmatic | ATP-energy [cytosol] + Water [cytosol] + Ubiquinone-8 [periplasm] => ADP [cytosol] + Proton [cytosol] + Hydrogenphosphate [cytosol] + Ubiquinone-8 [cytosol] | several | - | - | -
Ubiquinone-8 diffusion extracellular to periplasm | Ubiquinone-8 [extracellular] <=> Ubiquinone-8 [periplasm] | several | - | - | -
P-Cresol diffusion extracellular to periplasm | P-Cresol [extracellular] <=> P-Cresol [periplasm] | several | - | - | -
P-cresol transport via proton symport, periplasmatic | Proton [periplasm] + P-Cresol [periplasm] <=> Proton [cytosol] + P-Cresol [cytosol] | several | - | - | -
Mannotriose (beta-1,4) diffusion extracellular to periplasm | Mannotriose (beta-1,4) [extracellular] <=> Mannotriose (beta-1,4) [periplasm] | several | - | - | -
Mannotriose transport via ABC transporter, periplasmatic | ATP-energy [cytosol] + Water [cytosol] + Mannotriose (beta-1,4) [periplasm] => ADP [cytosol] + Proton [cytosol] + Mannotriose (beta-1,4) [cytosol] + Hydrogenphosphate [cytosol] | several | - | - | -
Transport of Orthophosphate, periplasmatic | Proton [periplasm] + Hydrogenphosphate [periplasm] <=> Proton [cytosol] + Hydrogenphosphate [cytosol] | several | - | - | -
Galactose Transport (Uniport), periplasmatic | D-Galactose [periplasm] <=> D-Galactose [cytosol] | several | - | - | -
Lactulose diffusion extracellular to periplasm | Lactulose [extracellular] <=> Lactulose [periplasm] | several | - | - | -
Lactulose transport via proton symport, periplasmatic | Proton [periplasm] + Lactulose [periplasm] <=> Proton [cytosol] + Lactulose [cytosol] | several | - | - | -
N-acetylneuraminic acid uptake via ABC transporter, periplasmatic | N-acetylneuraminate [periplasm] + ATP-energy [cytosol] + Water [cytosol] => N-acetylneuraminate [cytosol] + ADP [cytosol] + Proton [cytosol] + Hydrogenphosphate [cytosol] | several | - | - | -
L-fucose diffusion extracellular to periplasm | L-fucose [extracellular] <=> L-fucose [periplasm] | several | - | - | -
L-fucose transport via proton symport (2 per proton), periplasmatic | 2 L-fucose [periplasm] + Proton [periplasm] <=> 2 L-fucose [cytosol] + Proton [cytosol] | several | - | - | -
5-Methyltetrahydrofolate diffusion extracellular to periplasm | 5-Methyltetrahydrofolate [extracellular] <=> 5-Methyltetrahydrofolate [periplasm] | several | - | - | -
N-acetylgalactosamine reversible transport via proton symport, periplasmatic | N-acetyl-D-galactosamine [periplasm] + Proton [periplasm] <=> N-acetyl-D-galactosamine [cytosol] + Proton [cytosol] | several | - | - | -
Core 2 diffusion extracellular to periplasm | Core 2 [extracellular] <=> Core 2 [periplasm] | several | - | - | -
Core 3 diffusion extracellular to periplasm | Core 3 [extracellular] <=> Core 3 [periplasm] | several | - | - | -
Core 4 diffusion extracellular to periplasm | Core 4 [extracellular] <=> Core 4 [periplasm] | several | - | - | -
Core 5 diffusion extracellular to periplasm | Core 5 [extracellular] <=> Core 5 [periplasm] | several | - | - | -
Core 6 diffusion extracellular to periplasm | Core 6 [extracellular] <=> Core 6 [periplasm] | several | - | - | -
Core 7 diffusion extracellular to periplasm | Core 7 [extracellular] <=> Core 7 [periplasm] | several | - | - | -
Core 8 diffusion extracellular to periplasm | Core 8 [extracellular] <=> Core 8 [periplasm] | several | - | - | -
Disialyl-T antigen diffusion extracellular to periplasm | Disialyl-T antigen [extracellular] <=> Disialyl-T antigen [periplasm] | several | - | - | -
F1alpha diffusion extracellular to periplasm | F1alpha [extracellular] <=> F1alpha [periplasm] | several | - | - | -
Folate secretion, periplasmatic | Folate [cytosol] => Folate [periplasm] | several | - | - | -
GlcNAc-alpha-1,4-Core 1 diffusion extracellular to periplasm | GlcNAc-alpha-1,4-Core 1 [extracellular] <=> GlcNAc-alpha-1,4-Core 1 [periplasm] | several | - | - | -
GlcNAc-alpha-1,4-Core 2 diffusion extracellular to periplasm | GlcNAc-alpha-1,4-Core 2 [extracellular] <=> GlcNAc-alpha-1,4-Core 2 [periplasm] | several | - | - | -
Transport of Thf, Extracellular , periplasmatic | 5-Methyltetrahydrofolate [cytosol] => 5-Methyltetrahydrofolate [periplasm] | several | - | - | -
Protein-linked serine or threonine residue (O-glycosylation site) diffusion extracellular to periplasm | Protein-linked serine or threonine residue (O-glycosylation site) [extracellular] <=> Protein-linked serine or threonine residue (O-glycosylation site) [periplasm] | several | - | - | -
Sialyl-Tn antigen diffusion extracellular to periplasm | Sialyl-Tn antigen [extracellular] <=> Sialyl-Tn antigen [periplasm] | several | - | - | -
Sialyl-T antigen diffusion extracellular to periplasm | Sialyl-T antigen [extracellular] <=> Sialyl-T antigen [periplasm] | several | - | - | -
Tetrahydrofolate secretion, periplasmatic | 5,6,7,8-Tetrahydrofolate [cytosol] => 5,6,7,8-Tetrahydrofolate [periplasm] | several | - | - | -
5,6,7,8-Tetrahydrofolate diffusion extracellular to periplasm | 5,6,7,8-Tetrahydrofolate [extracellular] <=> 5,6,7,8-Tetrahydrofolate [periplasm] | several | - | - | -
Tn antigen diffusion extracellular to periplasm | Tn antigen [extracellular] <=> Tn antigen [periplasm] | several | - | - | -
T antigen (core 1) diffusion extracellular to periplasm | T antigen (core 1) [extracellular] <=> T antigen (core 1) [periplasm] | several | - | - | -
Copper transport via ABC system, periplasmatic | ATP-energy [cytosol] + Cu2+ [periplasm] + Water [cytosol] => ADP [cytosol] + Cu2+ [cytosol] + Proton [cytosol] + Hydrogenphosphate [cytosol] | several | - | - | -
Copper export via ATPase, periplasmatic | ATP-energy [cytosol] + Cu2+ [cytosol] + Water [cytosol] => ADP [cytosol] + Cu2+ [periplasm] + Proton [cytosol] + Hydrogenphosphate [cytosol] | several | - | - | -
Magnesium transport via ABC system, periplasmatic | ATP-energy [cytosol] + Water [cytosol] + Magnesium (Mg2+) [periplasm] => ADP [cytosol] + Proton [cytosol] + Magnesium (Mg2+) [cytosol] + Hydrogenphosphate [cytosol] | several | - | - | -
Magnesium transport in/out via permease (no H+), periplasmatic | Magnesium (Mg2+) [cytosol] <=> Magnesium (Mg2+) [periplasm] | several | - | - | -

Subsystem: Transport, periplasmatic